One subsystem of EMBL GEMs Enterorhabdus caecimuris B7, a genome-scale metabolic model of Enterorhabdus caecimuris B7: 3 reactions and 3 genes.
The model file names no subsystems; reactions are grouped by the subsystem or pathway that their identifiers have in BiGG, VMH, KEGG or MetaCyc, so a group may be only a fragment of its pathway.

1. Adenylate kinase (Inorganic triphosphate), EC 2.7.4.3
   AMP + Inorganic triphosphate <=> ADP + Diphosphate  (cytosol)
   Genes: C811_RS08790

2. CMP deaminase, EC 3.5.4.12
   CMP + H+ + H2O => Ammonium + UMP  (cytosol)
   Genes: C811_RS05330

3. CTP synthase  NH3, EC 6.3.4.2
   ATP + Ammonium + UTP => ADP + CTP + 2 H+ + Phosphate  (cytosol)
   Genes: C811_RS08635

Genes: C811_RS08790, C811_RS05330, C811_RS08635

Subsystem: Nucleotide Metabolism